Pyrimidine metabolism in Bacteroides sp. CAG:770
Subsystem of 1262751.0 (lanl/friendlyNets), a genome-scale metabolic model of Bacteroides sp. CAG:770. It holds 53 reactions and 30 genes.
The model file names no subsystems; reactions are grouped by the subsystem or pathway that their identifiers have in BiGG, VMH, KEGG or MetaCyc, so a group may be only a fragment of its pathway.

1. ATP:CMP phosphotransferase (rxn00364_c0), EC 2.7.4.14, 2.7.4.25
   ATP + CMP + H+ <=> ADP + CDP  (cytosol)
   Genes: CDC64234.1 or CDC64438.1

2. ATP:dCMP phosphotransferase (rxn01219_c0), EC 2.7.4.14, 2.7.4.25
   dCMP + ATP + H+ <=> dCDP + ADP  (cytosol)
   Genes: CDC64234.1 or CDC64438.1

3. dCTP:cytidine 5'-phosphotransferase (rxn01705_c0), EC 2.7.1.48
   dCTP + Cytidine <=> CMP + H+ + dCDP  (cytosol)
   Genes: CDC63385.1 or CDC64183.1 or CDC65417.1

4. dCTP:uridine 5'-phosphotransferase (rxn01674_c0), EC 2.7.1.48
   Uridine + dCTP <=> H+ + UMP + dCDP  (cytosol)
   Genes: CDC63385.1 or CDC64183.1 or CDC65417.1

5. dATP:uridine 5'-phosphotransferase (rxn01129_c0), EC 2.7.1.48
   dATP + Uridine <=> dADP + H+ + UMP  (cytosol)
   Genes: CDC63385.1 or CDC64183.1 or CDC65417.1

6. Uridine 5'-monophosphate phosphohydrolase (rxn00708_c0), EC 3.1.3.5
   H2O + UMP => Phosphate + Uridine  (cytosol)
   Genes: CDC63685.1 or CDC64735.1 or CDC63390.1

7. dTTP:uridine 5'-phosphotransferase (rxn01516_c0), EC 2.7.1.48
   Uridine + TTP => H+ + UMP + dTDP  (cytosol)
   Genes: CDC63385.1 or CDC64183.1 or CDC65417.1

8. dGTP:uridine 5'-phosphotransferase (rxn01370_c0), EC 2.7.1.48
   dGTP + Uridine <=> H+ + UMP + dGDP  (cytosol)
   Genes: CDC63385.1 or CDC64183.1 or CDC65417.1

9. ATP:UMP phosphotransferase (rxn00119_c0), EC 2.7.4.14, 2.7.4.22, 2.7.4.4
   ATP + H+ + UMP <=> ADP + UDP  (cytosol)
   Genes: CDC62941.1

10. dUTP:uridine 5'-phosphotransferase (rxn01679_c0), EC 2.7.1.48
   Uridine + dUTP <=> H+ + UMP + dUDP  (cytosol)
   Genes: CDC63385.1 or CDC64183.1 or CDC65417.1

11. ITP:uridine 5'-phosphotransferase (rxn00715_c0), EC 2.7.1.48
   ITP + Uridine <=> H+ + IDP + UMP  (cytosol)
   Genes: CDC65417.1

12. ITP:cytidine 5'-phosphotransferase (rxn00707_c0), EC 2.7.1.48
   ITP + Cytidine <=> IDP + CMP + H+  (cytosol)
   Genes: CDC65417.1

13. dUTP:cytidine 5'-phosphotransferase (rxn01706_c0), EC 2.7.1.48
   dUTP + Cytidine <=> dUDP + CMP + H+  (cytosol)
   Genes: CDC63385.1 or CDC64183.1 or CDC65417.1

14. ATP:dUMP phosphotransferase (rxn01517_c0), EC 2.7.4.4, 2.7.4.9
   ATP + H+ + dUMP <=> ADP + dUDP  (cytosol)
   Genes: CDC65763.1

15. dGTP:cytidine 5'-phosphotransferase (rxn01510_c0), EC 2.7.1.48
   dGTP + Cytidine <=> CMP + H+ + dGDP  (cytosol)
   Genes: CDC63385.1 or CDC64183.1 or CDC65417.1

16. ATP:dTMP phosphotransferase (rxn01513_c0), EC 2.7.4.12, 2.7.4.13, 2.7.4.9
   ATP + H+ + dTMP <=> ADP + dTDP  (cytosol)
   Genes: CDC65763.1

17. ATP:dTDP phosphotransferase (rxn01512_c0), EC 2.7.4.6
   ATP + dTDP => ADP + TTP  (cytosol)

18. dTTP:cytidine 5'-phosphotransferase (rxn01515_c0), EC 2.7.1.48
   TTP + Cytidine => CMP + H+ + dTDP  (cytosol)
   Genes: CDC63385.1 or CDC64183.1 or CDC65417.1

19. UTP:uridine 5'-phosphotransferase (rxn00712_c0), EC 2.7.1.48
   UTP + Uridine => UDP + H+ + UMP  (cytosol)
   Genes: CDC63385.1 or CDC64183.1 or CDC65417.1

20. GTP:uridine 5'-phosphotransferase (rxn00713_c0), EC 2.7.1.48
   GTP + Uridine => GDP + H+ + UMP  (cytosol)
   Genes: CDC65417.1

21. ATP:uridine 5'-phosphotransferase (rxn00709_c0), EC 2.7.1.48
   ATP + Uridine => ADP + H+ + UMP  (cytosol)
   Genes: CDC65417.1

22. dATP:cytidine 5'-phosphotransferase (rxn01128_c0), EC 2.7.1.48
   dATP + Cytidine <=> CMP + H+ + dADP  (cytosol)
   Genes: CDC63385.1 or CDC64183.1 or CDC65417.1

23. 2'-Deoxycytidine 5'-monophosphate phosphohydrolase (rxn01218_c0), EC 3.1.3.-, 3.1.3.5
   H2O + dCMP => Deoxycytidine + Phosphate  (cytosol)
   Genes: CDC63390.1 or CDC63685.1 or CDC64735.1

24. Deoxycytidine aminohydrolase (rxn01800_c0), EC 3.5.4.14, 3.5.4.5
   H2O + H+ + Deoxycytidine => NH3 + Deoxyuridine  (cytosol)
   Genes: CDC63785.1

25. ATP:deoxyuridine 5'-phosphotransferase (rxn01518_c0), EC 2.7.1.21
   ATP + Deoxyuridine => ADP + H+ + dUMP  (cytosol)
   Genes: CDC64796.1

26. 2'-Deoxyuridine 5'-monophosphate phosphohydrolase (rxn01521_c0), EC 3.1.3.5
   H2O + dUMP => Phosphate + Deoxyuridine  (cytosol)
   Genes: CDC63390.1 or CDC63390.1 or CDC63685.1 or CDC64735.1

27. deoxyuridine:orthophosphate 2-deoxy-D-ribosyltransferase (rxn01799_c0), EC 2.4.2.1, 2.4.2.23, 2.4.2.3
   Phosphate + Deoxyuridine <=> Uracil + deoxyribose-1-phosphate  (cytosol)
   Genes: CDC64784.1 or CDC63371.1

28. UMP:diphosphate phospho-alpha-D-ribosyltransferase (rxn00711_c0), EC 2.4.2.9
   Uracil + PRPP => PPi + H+ + UMP  (cytosol)
   Genes: CDC63386.1

29. 5,10-Methylenetetrahydrofolate:dUMP C-methyltransferase (rxn01520_c0), EC 2.1.1.45
   5-10-Methylenetetrahydrofolate + dUMP => dTMP + Dihydrofolate  (cytosol)
   Genes: CDC63136.1 or CDC63116.1

30. Thymidylate 5'-phosphohydrolase (rxn01145_c0), EC 3.1.3.35, 3.1.3.5
   dTMP + H2O => Phosphate + Thymidine  (cytosol)
   Genes: CDC63390.1 or CDC63685.1 or CDC64735.1

31. ATP:thymidine 5'-phosphotransferase (rxn01143_c0), EC 2.7.1.21
   ATP + Thymidine => ADP + H+ + dTMP  (cytosol)
   Genes: CDC64796.1

32. dCMP aminohydrolase (rxn01217_c0), EC 3.5.4.12
   H2O + H+ + dCMP => dUMP + NH3  (cytosol)
   Genes: CDC64495.1

33. Orotidine-5'-phosphate:diphosphate phospho-alpha-D-ribosyl-transferase (rxn01362_c0), EC 2.4.2.10
   PRPP + Orotate => PPi + H+ + Orotidylic acid  (cytosol)
   Genes: CDC65431.1

34. orotidine-5'-phosphate carboxy-lyase (UMP-forming) (rxn00710_c0), EC 4.1.1.23
   Orotidylic acid + H+ => UMP + CO2  (cytosol)
   Genes: CDC64629.1

35. (S)-Dihydroorotate amidohydrolase (rxn01465_c0), EC 3.5.2.3
   H2O + S-Dihydroorotate <=> N-Carbamoyl-L-aspartate + H+  (cytosol)
   Genes: CDC65470.1

36. 2',3'-Cyclic CMP 3'-nucleotidohydrolase (rxn02762_c0), EC 3.1.4.16
   2',3'-Cyclic CMP + H2O => 3'-CMP + H+  (cytosol)
   Genes: CDC64735.1

37. Cytidine-5'-monophosphate phosphohydrolase (rxn00363_c0), EC 3.1.3.5, 3.1.3.91
   H2O + CMP => Phosphate + Cytidine  (cytosol)
   Genes: CDC63390.1 or CDC63685.1 or CDC64735.1

38. GTP:cytidine 5'-phosphotransferase (rxn00369_c0), EC 2.7.1.-, 2.7.1.48
   GTP + Cytidine => GDP + CMP + H+  (cytosol)
   Genes: CDC65417.1

39. ATP:cytidine 5'-phosphotransferase (rxn00365_c0), EC 2.7.1.-, 2.7.1.213, 2.7.1.48
   ATP + Cytidine => ADP + CMP + H+  (cytosol)
   Genes: CDC65417.1

40. UTP:cytidine 5'-phosphotransferase (rxn00368_c0), EC 2.7.1.48
   UTP + Cytidine => UDP + CMP + H+  (cytosol)
   Genes: CDC65417.1

41. Cytidine aminohydrolase (rxn01368_c0), EC 3.5.4.5
   H2O + H+ + Cytidine => NH3 + Uridine  (cytosol)
   Genes: CDC63785.1

42. 2',3'-Cyclic UMP 3'-nucleotidohydrolase (rxn02522_c0), EC 3.1.4.16
   2',3'-Cyclic UMP + H2O => 3'-UMP + H+  (cytosol)
   Genes: CDC64735.1

43. hydrogen-carbonate:L-glutamine amido-ligase (ADP-forming, carbamate-phosphorylating) (rxn00414_c0), EC 6.3.5.5
   H2O + 2 ATP + L-Glutamine + H2CO3 => 2 ADP + Phosphate + L-Glutamate + 2 H+ + Carbamoylphosphate  (cytosol)
   Genes: CDC65787.1 and CDC65788.1

44. Carbamoyl-phosphate:L-aspartate carbamoyltransferase (rxn01018_c0), EC 2.1.3.2
   L-Aspartate + Carbamoylphosphate => Phosphate + H+ + N-Carbamoyl-L-aspartate  (cytosol)
   Genes: CDC64602.1

45. ATP:UDP phosphotransferase (rxn00117_c0), EC 2.7.4.6
   ATP + UDP => ADP + UTP  (cytosol)

46. Uridine triphosphate pyrophosphohydrolase (rxn00463_c0), EC 3.6.1.19, 3.6.1.8
   H2O + UTP => PPi + 2 H+ + UMP  (cytosol)
   Genes: CDC64467.1

47. UTP:L-glutamine amido-ligase (ADP-forming) (rxn00412_c0), EC 6.3.4.2
   H2O + ATP + L-Glutamine + UTP => ADP + Phosphate + L-Glutamate + CTP + 2 H+  (cytosol)
   Genes: CDC64259.1

48. 2'-Deoxyuridine 5'-triphosphate:oxydized-thioredoxin 2'-oxidoreductase (rxn05235_c0), EC 1.17.4.2
   trdrd + CTP => trdox + H2O + dCTP  (cytosol)
   Genes: CDC64924.1 or CDC66165.1

49. NADPH:oxidized-thioredoxin oxidoreductase (rxn05289_c0), EC 1.6.4.5, 1.8.1.9
   NADPH + H+ + trdox <=> NADP + trdrd  (cytosol)
   Genes: CDC63515.1

50. 2'-Deoxyuridine 5'-triphosphate:oxydized-thioredoxin 2'-oxidoreductase (rxn05236_c0), EC 1.17.4.2
   UTP + trdrd => H2O + dUTP + trdox  (cytosol)
   Genes: CDC64924.1 or CDC66165.1

51. dUTP nucleotidohydrolase (rxn01519_c0), EC 3.6.1.19, 3.6.1.23
   H2O + dUTP => PPi + 2 H+ + dUMP  (cytosol)
   Genes: CDC63248.1

52. CTP diphosphohydrolase (diphosphate-forming) (rxn00367_c0), EC 3.6.1.-, 3.6.1.65, 3.6.1.8
   H2O + CTP => PPi + CMP + 2 H+  (cytosol)
   Genes: CDC64467.1

53. UTP:ammonia ligase(ADP-forming) (rxn00410_c0), EC 6.3.4.2
   ATP + NH3 + UTP => ADP + Phosphate + CTP + 2 H+  (cytosol)
   Genes: CDC64259.1

Genes: CDC64234.1, CDC64438.1, CDC63385.1, CDC64183.1, CDC65417.1, CDC63390.1, CDC63685.1, CDC64735.1, CDC64924.1, CDC66165.1, CDC64629.1, CDC64495.1, CDC65431.1, CDC65470.1, CDC64467.1, CDC64796.1, CDC63386.1, CDC64259.1, CDC64602.1, CDC65787.1, CDC65788.1, CDC65763.1, CDC63785.1, CDC62941.1, CDC64784.1, CDC63371.1, CDC63248.1, CDC63515.1, CDC63136.1, CDC63116.1